Membrane Lipid Metabolism in Burkholderia gladioli
Subsystem of Burkholderia.gladioli_3_model (LanCong07/maize), a genome-scale metabolic model of Burkholderia gladioli. It holds 16 reactions and 1 gene.
The model file names no subsystems; reactions are grouped by the subsystem or pathway that their identifiers have in BiGG, VMH, KEGG or MetaCyc, so a group may be only a fragment of its pathway.

1. Acetyl-CoA C-acyltransferase (decanoyl-CoA) (r), EC 2.3.1.9
   Acetyl-CoA + Decanoyl-CoA (n-C10:0CoA) <=> 3-Oxododecanoyl-CoA + CoA  (cytosol)

2. 3-hydroxyacyl-CoA dehydrogenase (3-oxododecanoyl-CoA), EC 1.1.1.211, 1.1.1.35
   3-Oxododecanoyl-CoA + H+ + NADH <=> (S)-3-Hydroxydodecanoyl-CoA + NAD+  (cytosol)

3. Acetyl-CoA C-acyltransferase (dodecanoyl-CoA) (r), EC 2.3.1.16, 2.3.1.9
   Acetyl-CoA + Dodecanoyl-CoA (n-C12:0CoA) <=> 3-Oxotetradecanoyl-CoA + CoA  (cytosol)

4. Acyl-CoA dehydrogenase (hexanoyl-CoA), EC 1.3.99.3
   FAD + Hexanoyl-CoA (n-C6:0CoA) <=> FADH2 + Trans-Hex-2-enoyl-CoA  (cytosol)
   Genes: bin4_fa_11

5. Acyl-CoA dehydrogenase (octanoyl-CoA), EC 1.3.3.6, 1.3.8.7, 1.3.8.8, 1.3.99.-, 1.3.99.3
   FAD + Octanoyl-CoA (n-C8:0CoA) <=> FADH2 + Trans-Oct-2-enoyl-CoA  (cytosol)
   Genes: bin4_fa_11

6. Acyl-CoA dehydrogenase (decanoyl-CoA), EC 1.3.99.3
   Decanoyl-CoA (n-C10:0CoA) + FAD <=> Trans-Dec-2-enoyl-CoA + FADH2  (cytosol)
   Genes: bin4_fa_11

7. Acyl-CoA dehydrogenase (dodecanoyl-CoA), EC 1.3.3.6, 1.3.8.7, 1.3.8.8, 1.3.99.-, 1.3.99.3
   Dodecanoyl-CoA (n-C12:0CoA) + FAD <=> Trans-Dodec-2-enoyl-CoA + FADH2  (cytosol)
   Genes: bin4_fa_11

8. Acyl-CoA dehydrogenase (tetradecanoyl-CoA), EC 1.3.3.6, 1.3.8.7, 1.3.8.8, 1.3.8.9, 1.3.99.-, 1.3.99.3
   FAD + Tetradecanoyl-CoA (n-C14:0CoA) <=> FADH2 + Trans-Tetradec-2-enoyl-CoA  (cytosol)
   Genes: bin4_fa_11

9. 3-cis-2-trans-enoyl-CoA isomerase, EC 5.3.3.8
   Tetradecenoyl-CoA (n-C14:1CoA) <=> Trans-Tetradec-2-enoyl-CoA  (cytosol)

10. Acyl-CoA dehydrogenase (hexadecanoyl-CoA), EC 1.3.3.6, 1.3.8.7, 1.3.8.8, 1.3.8.9, 1.3.99.-, 1.3.99.3
   FAD + Palmitoyl-CoA (n-C16:0CoA) <=> FADH2 + Trans-Hexadec-2-enoyl-CoA  (cytosol)
   Genes: bin4_fa_11

11. 3-cis-2-trans-enoyl-CoA isomerase, EC 5.3.3.8
   Hexadecenoyl-CoA (n-C16:1CoA) <=> Trans-Hexadec-2-enoyl-CoA  (cytosol)

12. Acyl-CoA dehydrogenase (octadecanoyl-CoA)
   FAD + Stearoyl-CoA (n-C18:0CoA) <=> FADH2 + Trans-Octadec-2-enoyl-CoA  (cytosol)
   Genes: bin4_fa_11

13. 3-cis-2-trans-enoyl-CoA isomerase, EC 5.3.3.8
   Octadecenoyl-CoA (n-C18:1CoA) <=> Trans-Octadec-2-enoyl-CoA  (cytosol)

14. Acetyl-CoA:oxalate CoA-transferase
   Acetyl-CoA + Oxalate <=> Acetate + Oxalyl-CoA  (cytosol)
   Genes: bin4_fa_11

15. Acyl-CoA dehydrogenase (butanoyl-CoA), EC 1.3.3.6, 1.3.8.1, 1.3.8.7, 1.3.99.-, 1.3.99.3
   Butanoyl-CoA + FAD => Crotonoyl-CoA + FADH2  (cytosol)
   Genes: bin4_fa_11

16. Acyl-CoA dehydrogenase (butanoyl-CoA)
   Crotonoyl-CoA + FADH2 => Butanoyl-CoA + FAD  (cytosol)
   Genes: bin4_fa_11